irrev_iPiccel954_patched_WT_Air (pnnl/p_celeri_GEM): Nucleotide metabolism
Organism: an organism or community that the file does not name
114 reactions and 77 genes.

1. ATP:adenylylsulfate 3'-phosphotransferase, chloroplast (AASPh), EC 2.7.1.25
   Adenosine 5'-phosphosulfate + ATP → ADP + 3'-Phosphoadenylyl sulfate  (chloroplast)
   Genes: GENE4065152

2. ATP:adenylylsulfate 3'-phosphotransferase, mitochondria (AASPm), EC 2.7.1.25
   Adenosine 5'-phosphosulfate + ATP → ADP + 3'-Phosphoadenylyl sulfate  (mitochondrion)
   Genes: GENE4065152

3. adenosine_deaminase (ADNDA), EC 3.5.4.4
   Adenosine + H2O → Inosine + Ammonium  (cytosol)

4. Inosine_ribohydrolase (ISRH), EC 3.2.2.1, 3.2.2.2, 3.2.2.8
   H2O + Inosine → Hypoxanthine + D-Ribose  (cytosol)
   Genes: GENE4063430 or GENE4063430

5. hypoxanthine_phosphoribosyltransferase (HPRT), EC 2.4.2.8
   Hypoxanthine + 5-Phospho-alpha-D-ribose 1-diphosphate → IMP + Diphosphate  (cytosol)
   Genes: GENE4063667 or NF or GENE4063667

6. Adenylosuccinate_synthase (ADSS), EC 6.3.4.4
   L-Aspartate + GTP + IMP → N6-(1,2-Dicarboxyethyl)-AMP + GDP + Phosphate  (cytosol)
   Genes: GENE4063702

7. N6-(1,2-dicarboxyethyl)AMP AMP-lyase (fumarate-forming) (AAL(fum))
   N6-(1,2-Dicarboxyethyl)-AMP → AMP + Fumarate  (cytosol) Closed in the default model.

8. IMP-5'-nucleotidase (I5NT), EC 3.1.3.5, 3.1.3.99
   H2O + IMP → Inosine + Phosphate  (cytosol)
   Genes: GENE4063844 or GENE4067780 or GENE4067780 or GENE4063844

9. IMP_dehydrogenase (IMPD), EC 1.1.1.205
   H2O + IMP + NAD+ → NADH + Xanthosine 5'-phosphate  (cytosol)
   Genes: GENE4063300

10. GMP synthase, cytosol (GMPS), EC 6.3.5.2
   ATP + Ammonium + Xanthosine 5'-phosphate → AMP + GMP + Diphosphate  (cytosol)
   Genes: GENE4063673

11. GMP-5'-nucleotidase (GMP5N), EC 3.1.3.5
   GMP + H2O → Guanosine + Phosphate  (cytosol)
   Genes: GENE4063844 or GENE4067780 or GENE4067780 or GENE4063844

12. ribosylpyrimidine_nucleosidase (RSPN), EC 3.2.2.1, 3.2.2.8
   Guanosine + H2O → Guanine + D-Ribose  (cytosol)
   Genes: GENE4063430 or GENE4063430

13. GMP:diphosphate_5-phospho-alpha-D-ribosyltransferase (GPAR), EC 2.4.2.22, 2.4.2.7, 2.4.2.8
   Guanine + 5-Phospho-alpha-D-ribose 1-diphosphate → GMP + Diphosphate  (cytosol)
   Genes: GENE4063444 or GENE4063667 or NF or GENE4063667

14. guanine_deaminase (GUAD), EC 3.5.4.3
   Guanine + H2O → Ammonium + Xanthine  (cytosol)
   Genes: GENE4063165

15. xanthine_dehydrogenase (XNDH), EC 1.17.1.4
   H2O + NAD+ + Xanthine → NADH + Urate  (cytosol)
   Genes: GENE4065724

16. XMP:pyrophosphate_phosphoribosyltransferase (XPPRT), EC 2.4.2.22, 2.4.2.8
   5-Phospho-alpha-D-ribose 1-diphosphate + Xanthine → Diphosphate + Xanthosine 5'-phosphate  (cytosol)
   Genes: GENE4063667 or NF or GENE4063667

17. XMP-5'-nucleotidase (X5NT), EC 3.1.3.5
   H2O + Xanthosine 5'-phosphate → Phosphate + Xanthosine  (cytosol)
   Genes: GENE4063844 or GENE4067780 or GENE4067780 or GENE4063844

18. Xanthosine_ribohydrolase (XTSNRH), EC 3.2.2.1
   H2O + Xanthosine → D-Ribose + Xanthine  (cytosol)
   Genes: GENE4063430 or GENE4063430

19. GMP_synthase (GMPS2), EC 6.3.5.2
   ATP + L-Glutamine + H2O + Xanthosine 5'-phosphate → AMP + L-Glutamate + GMP + Diphosphate  (cytosol)
   Genes: GENE4063673

20. xanthine_dehydrogenase (XANDH), EC 1.17.1.4
   H2O + Hypoxanthine + NAD+ → NADH + Xanthine  (cytosol)
   Genes: GENE4065724

21. adenosine kinase, mitochondria (ADNKm), EC 2.7.1.20, 2.7.1.74
   Adenosine + ATP → ADP + AMP  (mitochondrion)
   Genes: GENE4064552

22. ADP-apyrase (ADPA), EC 3.1.3.2, 3.6.1.15, 3.6.1.5, 3.6.1.53, 3.6.1.9
   ADP + H2O → AMP + Phosphate  (cytosol)
   Genes: GENE4062890 or GENE4062890 or NF or GENE4062890

23. Adenosine_ribohydrolase (ADRH), EC 3.2.2.1, 3.2.2.7, 3.2.2.8
   Adenosine + H2O → Adenine + D-Ribose  (cytosol)
   Genes: GENE4063430 or GENE4063430

24. AMP:diphosphate_phospho-D-ribosyltransferase (APPRT), EC 2.4.2.7, 2.4.2.8
   Adenine + 5-Phospho-alpha-D-ribose 1-diphosphate → AMP + Diphosphate  (cytosol)
   Genes: GENE4063444 or GENE4063667 or NF or GENE4063667

25. adenylosuccinate synthase, chloroplast (ADSSh), EC 6.3.4.4
   L-Aspartate + GTP + IMP → N6-(1,2-Dicarboxyethyl)-AMP + GDP + Phosphate  (chloroplast)
   Genes: GENE4063702

26. AMP_deaminase (AMPD), EC 3.5.4.17, 3.5.4.6
   AMP + H2O → IMP + Ammonium  (cytosol)
   Genes: GENE4067201

27. ADP-ribose_diphosphatase (ARDP), EC 3.6.1.13
   ADPribose + H2O → AMP + alpha-D-Ribose 5-phosphate  (cytosol)
   Genes: NF or GENE4064885 or GENE4064885 or GENE4067956 or NF or GENE4067184 or GENE4067149 or GENE4064810 or GENE4069529 or GENE4067169

28. ribose-phosphate_diphosphokinase (R5PDP), EC 2.7.6.1
   ATP + alpha-D-Ribose 5-phosphate → AMP + 5-Phospho-alpha-D-ribose 1-diphosphate  (cytosol)
   Genes: GENE4062248 or GENE4062717

29. 5-phosphoribosylamine:diphosphate phospho-alpha-D-ribosyltransferase (glutamate-amidating) (PRDPAR), EC 2.4.2.14
   L-Glutamine + H2O + 5-Phospho-alpha-D-ribose 1-diphosphate → L-Glutamate + Diphosphate + 5-Phospho-beta-D-ribosylamine  (cytosol)
   Genes: GENE4066954

30. phosphoribosylamine---glycine_ligase (PPRGL), EC 6.3.4.13
   ATP + Glycine + 5-Phospho-beta-D-ribosylamine → ADP + N1-(5-Phospho-D-ribosyl)glycinamide + Phosphate  (cytosol)
   Genes: GENE4065909 or GENE4065909

31. phosphoribosylglycinamide formyltransferase, cytosol (FPGFT), EC 2.1.2.2
   10-Formyltetrahydrofolate + N1-(5-Phospho-D-ribosyl)glycinamide → N2-Formyl-N1-(5-phospho-D-ribosyl)glycinamide + 5,6,7,8-Tetrahydrofolate  (cytosol)
   Genes: GENE4063199

32. phosphoribosylformylglycinamidine_synthase (PRFGS), EC 6.3.5.3
   ATP + N2-Formyl-N1-(5-phospho-D-ribosyl)glycinamide + L-Glutamine + H2O → ADP + 2-(Formamido)-N1-(5-phospho-D-ribosyl)acetamidine + L-Glutamate + Phosphate  (cytosol)
   Genes: GENE4066200

33. phosphoribosylformylglycinamidine_cyclo-ligase (PRFGCL), EC 6.3.3.1
   ATP + 2-(Formamido)-N1-(5-phospho-D-ribosyl)acetamidine → ADP + 5-amino-1-(5-phospho-D-ribosyl)imidazole + Phosphate  (cytosol)
   Genes: GENE4068263

34. ATP:AMP_phosphotransferase (ATAM), EC 2.7.4.3
   AMP + ATP → 2 ADP  (cytosol)
   Genes: GENE4067566 or GENE4066778 or GENE4064600 or GENE4067628 or GENE4063919 or GENE4067628 or GENE4066778 or GENE4067566 or GENE4064600

35. ATP:AMP phosphotransferase, chloroplast (ATAMh), EC 2.7.4.3
   AMP + ATP → 2 ADP  (chloroplast)
   Genes: GENE4066778 or GENE4067566 or GENE4064600 or GENE4063919 or GENE4067628 or GENE4066778 or GENE4067566 or GENE4064600

36. ATP:dAMP_phosphotransferase (ATDAM), EC 2.7.4.11, 2.7.4.13, 2.7.4.3
   ATP + dAMP → ADP + dADP  (cytosol)
   Genes: GENE4067566 or GENE4066778 or GENE4064600 or GENE4067628 or GENE4063919 or GENE4067628 or GENE4066778 or GENE4067566 or GENE4064600

37. ATP:dAMP phosphotransferase, chloroplast (ATDAMh), EC 2.7.4.11, 2.7.4.13, 2.7.4.3
   ATP + dAMP → ADP + dADP  (chloroplast)
   Genes: GENE4066778 or GENE4067566 or GENE4064600 or GENE4063919 or GENE4067628 or GENE4066778 or GENE4067566 or GENE4064600

38. ATP:dAMP phosphotransferase, mitochondria (ATDAMm), EC 2.7.4.11, 2.7.4.13, 2.7.4.3
   ATP + dAMP → ADP + dADP  (mitochondrion)
   Genes: GENE4063919 or GENE4067628 or GENE4066778 or GENE4067566 or GENE4064600

39. ATP:IDP phosphotransferase, mitochondria (ATIDm), EC 2.7.4.6
   ATP + IDP → ADP + ITP  (mitochondrion)
   Genes: GENE4067171 or GENE4065673 or GENE4065762

40. ATP:GTP_3'-diphosphotransferase (GTPDPK), EC 2.7.6.5
   ATP + GTP → AMP + Guanosine 3'-diphosphate 5'-triphosphate  (cytosol)
   Genes: GENE4062424 or GENE4065144 or GENE4065265 or GENE4065265 or GENE4065144

41. Guanosine 3'-diphosphate 5'-triphosphate 5'-phosphohydrolase (GDTP), EC 3.6.1.11, 3.6.1.40
   Guanosine 3'-diphosphate 5'-triphosphate + H2O → Phosphate + Guanosine 3',5'-bis(diphosphate)  (cytosol)
   Genes: GENE4066888

42. guanosine-3',5'-bis(diphosphate)_3'-diphosphatase (GBDP), EC 3.1.7.2
   H2O + Guanosine 3',5'-bis(diphosphate) → GDP + Diphosphate  (cytosol)
   Genes: GENE4062424 or GENE4065144 or GENE4065265 or GENE4065265 or GENE4065144

43. IDP-apyrase (IDPA), EC 3.6.1.5, 3.6.1.6, 3.6.1.64
   H2O + IDP → IMP + Phosphate  (cytosol)
   Genes: GENE4062890 or GENE4062890 or NF

44. IMP dehydrogenase, mitochondria (IMPDm), EC 1.1.1.205
   H2O + IMP + NAD+ → NADH + Xanthosine 5'-phosphate  (mitochondrion)
   Genes: GENE4063300

45. GMP synthase (glutamine-hydrolysing), mitochondria (GMPS(glu)m)
   ATP + L-Glutamine + H2O + Xanthosine 5'-phosphate → AMP + L-Glutamate + GMP + Diphosphate  (mitochondrion)
   Genes: GENE4063673

46. GMP synthase, mitochondria (GMPSm), EC 6.3.5.2
   ATP + Ammonium + Xanthosine 5'-phosphate → AMP + GMP + Diphosphate  (mitochondrion)
   Genes: GENE4063673

47. Inosine 5'-triphosphate pyrophosphohydrolase (ITPP), EC 3.6.1.-, 3.6.1.8, 3.6.1.9
   H2O + ITP → IMP + Diphosphate  (cytosol)
   Genes: GENE4063456 or GENE4063456

48. nucleoside-triphosphate diphosphatase (XTP) (NTPD), EC 3.6.1.-, 3.6.1.66
   H2O + XTP → Diphosphate + Xanthosine 5'-phosphate  (cytosol)
   Genes: GENE4063456

49. phosphoribosylamine---glycine ligase, chloroplast (PPRGLh), EC 6.3.4.13
   ATP + Glycine + 5-Phospho-beta-D-ribosylamine → ADP + N1-(5-Phospho-D-ribosyl)glycinamide + Phosphate  (chloroplast)
   Genes: GENE4065909 or GENE4065909

50. phosphoribosylaminoimidazolesuccinocarboxamide synthase, cytosol (PRAIS), EC 6.3.3.1
   5-amino-1-(5-phospho-D-ribosyl)imidazole-4-carboxylate + L-Aspartate + ATP → (S)-2-[5-Amino-1-(5-phospho-D-ribosyl)imidazole-4-carboxamido]succinate + ADP + Phosphate  (cytosol)
   Genes: GENE4067067

51. phosphoribosylaminoimidazolesuccinocarboxamide synthase, chloroplast (PRAISh), EC 6.3.2.6
   5-amino-1-(5-phospho-D-ribosyl)imidazole-4-carboxylate + L-Aspartate + ATP → (S)-2-[5-Amino-1-(5-phospho-D-ribosyl)imidazole-4-carboxamido]succinate + ADP + Phosphate  (chloroplast)
   Genes: GENE4067067

52. phosphoribosylformylglycinamidine synthase, chloroplast (PRFGSh), EC 6.3.5.3
   ATP + N2-Formyl-N1-(5-phospho-D-ribosyl)glycinamide + L-Glutamine + H2O → ADP + 2-(Formamido)-N1-(5-phospho-D-ribosyl)acetamidine + L-Glutamate + Phosphate  (chloroplast)
   Genes: GENE4066200

53. phosphoribosylformylglycinamidine cyclo-ligase, chloroplast (PRFGCLh), EC 6.3.3.1
   ATP + 2-(Formamido)-N1-(5-phospho-D-ribosyl)acetamidine → ADP + 5-amino-1-(5-phospho-D-ribosyl)imidazole + Phosphate  (chloroplast)
   Genes: GENE4068263

54. urate_oxidase (URO), EC 1.7.3.3
   H2O + O2 + Urate → 5-Hydroxyisourate + Hydrogen peroxide  (mitochondrion)
   Genes: GENE4065942

55. hydroxyisourate_hydrolase (HIUH), EC 3.5.2.17
   5-Hydroxyisourate + H2O → 5-Hydroxy-2-oxo-4-ureido-2,5-dihydro-1H-imidazole-5-carboxylate  (mitochondrion)
   Genes: GENE4064756 or GENE4064758

56. allantoin_synthetase (ATS)
   5-Hydroxy-2-oxo-4-ureido-2,5-dihydro-1H-imidazole-5-carboxylate → Allantoin + CO2  (mitochondrion)

57. (S)(+)-allantoin_amidohydrolase (ATNAH), EC 3.5.2.5
   Allantoin + H2O → Allantoate  (mitochondrion)
   Genes: GENE4067571 or GENE4068839

58. allantoate amidinohydrolase (decarboxylating) (ATAH(co2))
   Allantoate + H2O → CO2 + Ammonium + Ureidoglycine  (mitochondrion) Closed in the default model.

59. ATP:CDP phosphotransferase, mitochondria (ATCDm), EC 2.7.4.6
   ATP + CDP → ADP + CTP  (mitochondrion)
   Genes: GENE4067171 or GENE4065673 or GENE4065762

60. ATP:dTDP_phosphotransferase (ATDTD), EC 2.7.4.6
   ATP + dTDP → ADP + dTTP  (cytosol)
   Genes: NF or GENE4067171 or GENE4065673 or GENE4065762 or GENE4067171 or GENE4065673 or GENE4065762 or GENE4065762 or GENE4067171 or GENE4065673 or GENE4065762

61. ATP:dUDP phosphotransferase, mitochondria (ATDUDm), EC 2.7.4.6
   ATP + dUDP → ADP + dUTP  (mitochondrion)
   Genes: GENE4067171 or GENE4065673 or GENE4065762

62. ATP:UDP phosphotransferase, mitochondria (ATUDm), EC 2.7.4.6
   ATP + UDP → ADP + UTP  (mitochondrion)
   Genes: GENE4067171 or GENE4065673 or GENE4065762

63. Cytidine_ribohydrolase (CYRH), EC 3.2.2.3, 3.2.2.8
   Cytidine + H2O → Cytosine + D-Ribose  (cytosol)
   Genes: GENE4063430 or GENE4063430

64. cytosine_deaminase (CSDA), EC 3.5.4.1
   Cytosine + H2O → Ammonium + Uracil  (cytosol)
   Genes: GENE4063916

65. Deoxycytidine_aminohydrolase (DCAH), EC 3.5.4.5
   Deoxycytidine + H2O → Deoxyuridine + Ammonium  (cytosol)
   Genes: GENE4066937

66. dCMP_aminohydrolase (DCMAH), EC 3.5.4.12
   dCMP + H2O → dUMP + Ammonium  (cytosol)
   Genes: GENE4063665 or GENE4063665

67. dTMP_kinase (DTMPK), EC 2.7.4.12, 2.7.4.13, 2.7.4.9
   ATP + dUMP → ADP + dUDP  (cytosol)
   Genes: GENE4067020 or GENE4067020

68. hydrogen-carbonate:L-glutamine_amido-ligase (HCGAL), EC 6.3.5.5
   2 ATP + L-Glutamine + H2O + Bicarbonate → 2 ADP + Carbamoyl phosphate + L-Glutamate + Phosphate  (cytosol)
   Genes: GENE4066918 and GENE4068681

69. aspartate carbamoyltransferase, cytosol (ASPCT), EC 2.1.3.2
   L-Aspartate + Carbamoyl phosphate → N-Carbamoyl-L-aspartate + Phosphate  (cytosol)
   Genes: GENE4063775 or GENE4067903

70. hydrogen-carbonate:L-glutamine amido-ligase, mitochondria (HCGALm), EC 6.3.5.5
   2 ATP + L-Glutamine + H2O + Bicarbonate → 2 ADP + Carbamoyl phosphate + L-Glutamate + Phosphate  (mitochondrion)
   Genes: GENE4066918 and GENE4068681

71. aspartate carbamoyltransferase, mitochondria (ASPCTm), EC 2.1.3.2
   L-Aspartate + Carbamoyl phosphate → N-Carbamoyl-L-aspartate + Phosphate  (mitochondrion)
   Genes: GENE4063775 or GENE4067903

72. orotidine-5'-phosphate_decarboxylase (ORPDC), EC 4.1.1.23
   Orotidine 5'-phosphate → CO2 + UMP  (cytosol)
   Genes: GENE4067309

73. UMP kinase (GTP) (UMPK4)
   GTP + UMP → GDP + UDP  (cytosol)
   Genes: GENE4064600

74. thioredoxin-disulfide reductase, chloroplast (TDSRh), EC 1.6.4.5, 1.8.1.9
   NADPH + Oxidized thioredoxin → NADP+ + Reduced thioredoxin  (chloroplast)
   Genes: (GENE4065200 or GENE4062721 or GENE4066856 or GENE4067653 or GENE4067934 or GENE4068227 or GENE4067934 or GENE4068227 or GENE4068227 or GENE4067934) and (GENE4066850 or GENE4065329 or GENE4071940 or GENE4066143 or GENE4068227 or GENE4067934)

75. UDP-glucose_glucophosphohydrolase (UDPGP), EC 3.6.1.45, 3.6.1.8, 3.6.1.9
   H2O + UDP-glucose → D-Glucose 1-phosphate + UMP  (cytosol)
   Genes: GENE4066305 or GENE4068486

76. UTP:L-glutamine amido-ligase (ADP-forming) (UTGAL), EC 6.3.4.2
   ATP + L-Glutamine + H2O + UTP → ADP + CTP + L-Glutamate + Phosphate  (cytosol)
   Genes: GENE4064402

77. 2'-Deoxycytidine 5'-triphosphate:oxydized-thioredoxin 2'-oxidoreductase (DCTT), EC 1.17.4.2
   CTP + Reduced thioredoxin → dCTP + H2O + Oxidized thioredoxin  (cytosol)

78. thioredoxin-disulfide reductase, cytosol (TDSR), EC 1.6.4.5, 1.8.1.9
   NADPH + Oxidized thioredoxin → NADP+ + Reduced thioredoxin  (cytosol)
   Genes: (GENE4066850 or GENE4066850) and (GENE4065200 or GENE4062721 or GENE4066856 or GENE4067653 or GENE4067934 or GENE4068227 or GENE4067934 or GENE4068227)

79. 2'-Deoxyadenosine 5'-diphosphate:oxidized-thioredoxin 2'-oxidoreductase (DAOTO), EC 1.17.4.1
   ADP + Reduced thioredoxin → dADP + H2O + Oxidized thioredoxin  (cytosol)
   Genes: GENE4063469 and (GENE4066668 or GENE4063401 or GENE4066668 or GENE4063401) and (GENE4066850 or GENE4066850)

80. 2'-Deoxyguanosine 5'-diphosphate:oxidized-thioredoxin 2'-oxidoreductase (DGOTO), EC 1.17.4.1
   GDP + Reduced thioredoxin → dGDP + H2O + Oxidized thioredoxin  (cytosol)
   Genes: GENE4063469 and (GENE4066668 or GENE4063401 or GENE4066668 or GENE4063401) and (GENE4066850 or GENE4066850)

81. 2'-Deoxyguanosine 5'-triphosphate:oxydized-thioredoxin 2'-oxidoreductase (DGTTO), EC 1.17.4.2
   GTP + Reduced thioredoxin → dGTP + H2O + Oxidized thioredoxin  (cytosol)

82. Cytidylate kinase (CMP,dGTP) (CYTK10)
   CMP + dGTP → CDP + dGDP  (cytosol)
   Genes: GENE4064600

83. 2'-Deoxycytidine diphosphate:oxidized-thioredoxin 2'-oxidoreductase (DCDT), EC 1.17.4.1
   CDP + Reduced thioredoxin → dCDP + H2O + Oxidized thioredoxin  (cytosol)
   Genes: GENE4063469 and (GENE4066668 or GENE4063401 or GENE4066668 or GENE4063401) and (GENE4066850 or GENE4066850)

84. ribonucleoside-triphosphate_reductase (RNTR), EC 1.17.4.2
   ATP + Reduced thioredoxin → dATP + H2O + Oxidized thioredoxin  (cytosol)

85. Cytidylate kinase (dCMP,dATP) (CYTK13)
   dATP + dCMP → dADP + dCDP  (cytosol)
   Genes: GENE4064600

86. 2'-Deoxyuridine 5'-diphosphate:oxidized-thioredoxin 2'-oxidoreductase (DUDT), EC 1.17.4.1
   Reduced thioredoxin + UDP → dUDP + H2O + Oxidized thioredoxin  (cytosol)
   Genes: GENE4063469 and (GENE4066668 or GENE4063401 or GENE4066668 or GENE4063401) and (GENE4066850 or GENE4066850)

87. 2'-Deoxyuridine 5'-triphosphate:oxydized-thioredoxin 2'-oxidoreductase (DUTT), EC 1.17.4.2
   Reduced thioredoxin + UTP → dUTP + H2O + Oxidized thioredoxin  (cytosol)

88. dUTP_nucleotidohydrolase (DUTNH), EC 3.6.1.-, 3.6.1.23, 3.6.1.9
   dUTP + H2O → dUMP + Diphosphate  (cytosol)
   Genes: GENE4063456 or GENE4062275

89. uridine_phosphorylase (upCv)
   Phosphate + Uridine → alpha-D-Ribose 1-phosphate + Uracil  (cytosol)

90. Dihydropyrimidinase_(dihydrothymine) (DHPM2), EC 3.5.2.2
   5,6-Dihydrothymine + H2O → 3-Ureidoisobutyrate  (cytosol)

91. Beta-ureidopropionase (D-3-amino-isobutanoate forming) (BUP2)
   3-Ureidoisobutyrate + H2O → D-3-Amino-isobutanoate + CO2 + Ammonium  (cytosol)
   Genes: GENE4067669

92. Dihydrouracil dehydrogenase (NADP) (DURAD), EC 1.3.1.2
   5,6-dihydrouracil + NADP+ → NADPH + Uracil  (cytosol) Closed in the default model.

93. Cytidylate kinase (dCMP,dCTP),nuclear (CYTK12n)
   dCMP + dCTP → 2 dCDP  (nucleus)
   Genes: GENE4064600

94. Cytidylate kinase (dCMP,dATP),nuclear (CYTK13n)
   dATP + dCMP → dADP + dCDP  (nucleus)
   Genes: GENE4064600

95. Cytidylate kinase (dCMP),nuclear (CYTK2n), EC 2.7.4.13, 2.7.4.14, 2.7.4.25
   ATP + dCMP → adp + dCDP  (nucleus)
   Genes: GENE4064600

96. Cytidylate kinase (CMP,CTP),nuclear (CYTK6n)
   cmp + CTP → 2 CDP  (nucleus)
   Genes: GENE4064600

97. Cytidylate kinase (CMP,UTP),nuclear (CYTK7n)
   cmp + UTP → CDP + UDP  (nucleus)
   Genes: GENE4064600

98. Cytidylate kinase (CMP,dATP),nuclear (CYTK8n)
   cmp + dATP → CDP + dADP  (nucleus)
   Genes: GENE4064600

99. UMP kinase (GTP),nuclear (UMPK4n)
   GTP + ump → GDP + UDP  (nucleus)
   Genes: GENE4064600

100. UMP kinase (dCTP),nuclear (UMPK6n)
   dCTP + ump → dCDP + UDP  (nucleus)
   Genes: GENE4064600

101. UMP kinase (dGTP),nuclear (UMPK7n)
   dGTP + ump → dGDP + UDP  (nucleus)
   Genes: GENE4064600

102. UMP kinase nuclear (UMPKn), EC 2.7.4.14, 2.7.4.22, 2.7.4.4
   ATP + ump → adp + UDP  (nucleus)
   Genes: GENE4064600

103. Cytidylate kinase (CMP,dGTP),nuclear (CYTK10n)
   cmp + dGTP → CDP + dGDP  (nucleus)
   Genes: GENE4064600

104. Cytidylate kinase (dCMP,dGTP),nuclear (CYTK11n)
   dCMP + dGTP → dCDP + dGDP  (nucleus)
   Genes: GENE4064600

105. Cytidylate kinase (dCMP,CTP),nuclear (CYTK14n)
   dCMP + UTP → dCDP + UDP  (nucleus)
   Genes: GENE4064600

106. Cytidylate kinase (CMP),nuclear (CYTK1n), EC 2.7.4.14, 2.7.4.25
   ATP + cmp → adp + CDP  (nucleus)
   Genes: GENE4064600

107. Cytidylate kinase (dCMP,CTP),nuclear (CYTK3n)
   CTP + dCMP → CDP + dCDP  (nucleus)
   Genes: GENE4064600

108. Cytidylate kinase (dCMP,GTP),nuclear (CYTK4n)
   dCMP + GTP → dCDP + GDP  (nucleus)
   Genes: GENE4064600

109. Cytidylate kinase (CMP,dCTP),nuclear (CYTK9n)
   cmp + dCTP → CDP + dCDP  (nucleus)
   Genes: GENE4064600

110. UMP kinase (CTP),nuclear (UMPK2n)
   CTP + ump → CDP + UDP  (nucleus)
   Genes: GENE4064600

111. UMP kinase (UTP),nuclear (UMPK3n)
   ump + UTP → 2 UDP  (nucleus)
   Genes: GENE4064600

112. UMP kinase (dATP),nuclear (UMPK5n)
   dATP + ump → dADP + UDP  (nucleus)
   Genes: GENE4064600

113. sulfate_adenylyltransferase (SUAT), EC 2.7.7.4
   ATP + 2 H+ + Sulfate → Adenosine 5'-phosphosulfate + Diphosphate  (cytosol)
   Genes: GENE4064230 or GENE4064230

114. APS:ATP_adenylyltransferase (apatt)
   Adenosine 5'-phosphosulfate + ATP → ap4a + 2 H+ + Sulfate  (cytosol)
   Genes: GENE4068727